Glycine, serine and threonine metabolism in Myroides profundi
Subsystem of KBase model GCF_000833025.1, a genome-scale metabolic model of Myroides profundi. It holds 20 reactions and 26 genes.
The model file names no subsystems; reactions are grouped by the subsystem or pathway that their identifiers have in BiGG, VMH, KEGG or MetaCyc, so a group may be only a fragment of its pathway.

- ATP + L-Aspartate ⇌ ADP + 4-Phospho-L-aspartate in the cytosol. ATP:L-aspartate 4-phosphotransferase (EC 2.7.2.4), encoded by MPR_RS07370 and MPR_RS00980 and MPR_RS03705.
- NADPH + H+ + 4-Phospho-L-aspartate → NADP + Phosphate + L-Aspartate4-semialdehyde in the cytosol. L-Aspartate-4-semialdehyde:NADP+ oxidoreductase (phosphorylating) (EC 1.2.1.11), encoded by MPR_RS01330.
- NAD + L-Homoserine ⇌ NADH + H+ + L-Aspartate4-semialdehyde in the cytosol. L-Homoserine:NAD+ oxidoreductase (EC 1.1.1.3), encoded by MPR_RS07370.
- NADP + L-Homoserine ⇌ NADPH + H+ + L-Aspartate4-semialdehyde in the cytosol. L-Homoserine:NADP+ oxidoreductase (EC 1.1.1.3), encoded by MPR_RS07370.
- ATP + L-Homoserine ⇌ ADP + H+ + O-Phospho-L-homoserine in the cytosol. ATP:L-homoserine O-phosphotransferase (EC 2.7.1.39), encoded by MPR_RS07375.
- H2O + O-Phospho-L-homoserine → Phosphate + L-Threonine in the cytosol. O-phospho-L-homoserine phosphate-lyase (adding water;L-threonine-forming) (EC 4.2.3.1, 4.2.99.2), encoded by MPR_RS07380.
- L-Threonine → NH3 + 2-Oxobutyrate in the cytosol. L-threonine ammonia-lyase (2-oxobutanoate-forming) (EC 4.3.1.19), encoded by MPR_RS11815.
- H2O + Cystathionine ⇌ NH3 + L-Cysteine + 2-Oxobutyrate in the cytosol. L-cystathionine cysteine-lyase (deaminating; 2-oxobutanoate-forming) (EC 4.4.1.1), encoded by MPR_RS01530.
- L-Threonine ⇌ Glycine + Acetaldehyde in the cytosol. L-threonine acetaldehyde-lyase (glycine-forming) (EC 4.1.2.5), encoded by MPR_RS09010.
- H2O + Glycine + 5-10-Methylenetetrahydrofolate ⇌ L-Serine + Tetrahydrofolate in the cytosol. 5,10-Methylenetetrahydrofolate:glycine hydroxymethyltransferase (EC 2.1.2.1), encoded by MPR_RS07315 and MPR_RS08160.
- L-Serine → NH3 + Pyruvate in the cytosol. L-serine ammonia-lyase (EC 4.2.1.13, 4.3.1.17, 4.3.1.19), encoded by MPR_RS05185.
- L-Serine + Indoleglycerol phosphate → H2O + L-Tryptophan + Glyceraldehyde3-phosphate in the cytosol. L-serine hydro-lyase [adding 1-C-(indol-3-yl)glycerol 3-phosphate; L-tryptophan and glyceraldehyde-3-phosphate-forming] (EC 4.2.1.20), encoded by MPR_RS01035 and MPR_RS01030 and MPR_RS13785.
- Tetrahydrofolate + S-Aminomethyldihydrolipoylprotein → NH3 + 5-10-Methylenetetrahydrofolate + Dihydrolipolprotein in the cytosol. S-aminomethyldihydrolipoylprotein:(6S)-tetrahydrofolate aminomethyltransferase (ammonia-forming) (EC 2.1.2.10), encoded by MPR_RS02660 and MPR_RS05135.
- NAD + Dihydrolipolprotein ⇌ NADH + H+ + Lipoylprotein in the cytosol. dihydrolipoylprotein:NAD+ oxidoreductase (EC 1.8.1.4), encoded by MPR_RS03820 or (MPR_RS15700 and MPR_RS02660) or MPR_RS02660.
- Glycine + H+ + Lipoylprotein → CO2 + S-Aminomethyldihydrolipoylprotein in the cytosol. glycine:lipoylprotein oxidoreductase (decarboxylating and acceptor-aminomethylating) (EC 1.4.4.2), encoded by MPR_RS15700.
- Acetyl-CoA + Glycine ⇌ CoA + L-2-Amino-acetoacetate in the cytosol. Acetyl-CoA:glycine C-acetyltransferase (EC 2.3.1.29), encoded by MPR_RS17350 and MPR_RS05880.
- D-Serine → NH3 + Pyruvate in the cytosol. D-serine ammonia-lyase (EC 4.3.1.18), encoded by MPR_RS04425.
- 2-Oxoglutarate + phosphoserine ⇌ L-Glutamate + 3-Phosphonooxypyruvate in the cytosol. 3-Phosphoserine:2-oxoglutarate aminotransferase (EC 2.6.1.52), encoded by MPR_RS04650.
- NAD + 3-Phosphoglycerate ⇌ NADH + H+ + 3-Phosphonooxypyruvate in the cytosol. 3-Phospho-D-glycerate:NAD+ 2-oxidoreductase (EC 1.1.1.95), encoded by MPR_RS04655 and MPR_RS17705 and MPR_RS09435.
- ATP + Glycerate → ADP + H+ + 3-Phosphoglycerate in the cytosol. ATP:(R)-glycerate 3-phosphotransferase (EC 2.7.1.31), no gene assigned.